One carbon pool by folate in an organism or community that the file does not name
Subsystem of Model Exported from COBRA Toolbox (ashi198/GSMM_internship), a genome-scale metabolic model of an organism or community that the file does not name. It holds 21 reactions and 16 genes.

1. 5-methyltetrahydrofolate:L-homocysteine S-methyltransferase
   L-Homocysteine + 5-Methyltetrahydrofolate ⇌ L-Methionine + Tetrahydrofolate  (unknownCompartment1)
   Genes: WP_235800406.1
   Note: Included by getKEGGModelForOrganism (using HMMs)

2. 5,6,7,8-tetrahydrofolate:NAD+ oxidoreductase
   NAD+ + Tetrahydrofolate ⇌ NADH + H+ + Dihydrofolate  (unknownCompartment1)
   Genes: WP_102295140.1 or WP_102298517.1
   Note: Included by getKEGGModelForOrganism (using HMMs)

3. 5,6,7,8-tetrahydrofolate:NADP+ oxidoreductase
   NADP+ + Tetrahydrofolate ⇌ NADPH + H+ + Dihydrofolate  (unknownCompartment1)
   Genes: WP_102295140.1 or WP_102298517.1
   Note: Included by getKEGGModelForOrganism (using HMMs)

4. dihydrofolate:NAD+ oxidoreductase
   NAD+ + Dihydrofolate ⇌ NADH + H+ + Folate  (unknownCompartment1)
   Genes: WP_102298517.1
   Note: Included by getKEGGModelForOrganism (using HMMs)

5. 5,6,7,8-tetrahydrofolate:NAD+ oxidoreductase
   2 NAD+ + Tetrahydrofolate ⇌ 2 NADH + 2 H+ + Folate  (unknownCompartment1)
   Genes: WP_102298517.1
   Note: Included by getKEGGModelForOrganism (using HMMs)

6. 5,6,7,8-tetrahydrofolate:NADP+ oxidoreductase
   2 NADP+ + Tetrahydrofolate ⇌ 2 NADPH + 2 H+ + Folate  (unknownCompartment1)
   Genes: WP_102298517.1
   Note: Included by getKEGGModelForOrganism (using HMMs)

7. dihydrofolate:NADP+ oxidoreductase
   NADP+ + Dihydrofolate ⇌ NADPH + H+ + Folate  (unknownCompartment1)
   Genes: WP_102298517.1
   Note: Included by getKEGGModelForOrganism (using HMMs)

8. Formate:tetrahydrofolate ligase (ADP-forming)
   ATP + Formate + Tetrahydrofolate ⇌ ADP + Orthophosphate + 10-Formyltetrahydrofolate  (unknownCompartment1)
   Genes: WP_102299322.1
   Note: Included by getKEGGModelForOrganism (using HMMs)

9. 10-Formyltetrahydrofolate amidohydrolase
   H2O + 10-Formyltetrahydrofolate ⇌ Formate + Tetrahydrofolate  (unknownCompartment1)
   Genes: WP_029223462.1
   Note: Included by getKEGGModelForOrganism (using HMMs)

10. 5,10-Methylenetetrahydrofolate:glycine hydroxymethyltransferase
   H2O + Glycine + 5,10-Methylenetetrahydrofolate ⇌ L-Serine + Tetrahydrofolate  (unknownCompartment1)
   Genes: WP_102279424.1 or WP_054546921.1
   Note: Included by getKEGGModelForOrganism (using HMMs)

11. 5,10-methylenetetrahydrofolate:deoxycytidylate 5-hydroxymethyltransferase
   H2O + 5,10-Methylenetetrahydrofolate + dCMP ⇌ Tetrahydrofolate + 5-Hydroxymethyldeoxycytidylate  (unknownCompartment1)
   Genes: WP_102296710.1
   Note: Included by getKEGGModelForOrganism (using HMMs)

12. 10-Formyltetrahydrofolate:L-methionyl-tRNA N-formyltransferase
   10-Formyltetrahydrofolate + L-Methionyl-tRNA ⇌ Tetrahydrofolate + N-Formylmethionyl-tRNA  (unknownCompartment1)
   Genes: WP_065608188.1
   Note: Included by getKEGGModelForOrganism (using HMMs)

13. [protein]-S8-aminomethyldihydrolipoyllysine:tetrahydrofolate aminomethyltransferase (ammonia-forming)
   Tetrahydrofolate + [Protein]-S8-aminomethyldihydrolipoyllysine ⇌ Ammonia + 5,10-Methylenetetrahydrofolate + Dihydrolipoylprotein  (unknownCompartment1)
   Genes: WP_029225803.1
   Note: Included by getKEGGModelForOrganism (using HMMs)

14. 5,10-methylenetetrahydrofolate:NADP+ oxidoreductase
   NADP+ + 5,10-Methylenetetrahydrofolate ⇌ NADPH + 5,10-Methenyltetrahydrofolate  (unknownCompartment1)
   Genes: WP_102299322.1 or WP_017110310.1
   Note: Included by getKEGGModelForOrganism (using HMMs)

15. 5,10-Methenyltetrahydrofolate 5-hydrolase (decyclizing)
   H2O + 5,10-Methenyltetrahydrofolate ⇌ H+ + 10-Formyltetrahydrofolate  (unknownCompartment1)
   Genes: WP_102299322.1 or WP_017110310.1
   Note: Included by getKEGGModelForOrganism (using HMMs)

16. 10-formyltetrahydrofolate:5'-phosphoribosylglycinamide formyltransferase
   10-Formyltetrahydrofolate + 5'-Phosphoribosylglycinamide ⇌ Tetrahydrofolate + 5'-Phosphoribosyl-N-formylglycinamide  (unknownCompartment1)
   Genes: WP_076668723.1 or WP_102297105.1 or WP_017108605.1
   Note: Included by getKEGGModelForOrganism (using HMMs)

17. rxn03005
   H2O + 5,10-Methenyltetrahydrofolate + 5'-Phosphoribosylglycinamide ⇌ Tetrahydrofolate + 5'-Phosphoribosyl-N-formylglycinamide  (unknownCompartment1)
   Genes: WP_076668723.1 or WP_102297105.1 or WP_017108605.1
   Note: Included by getKEGGModelForOrganism (using HMMs)

18. 10-Formyltetrahydrofolate:5'-phosphoribosyl-5-amino-4-imidazolecarboxamide formyltransferase
   10-Formyltetrahydrofolate + 1-(5'-Phosphoribosyl)-5-amino-4-imidazolecarboxamide ⇌ Tetrahydrofolate + 1-(5'-Phosphoribosyl)-5-formamido-4-imidazolecarboxamide  (unknownCompartment1)
   Genes: WP_076668723.1
   Note: Included by getKEGGModelForOrganism (using HMMs)

19. S-Aminomethyldihydrolipoylprotein:(6S)-tetrahydrofolate aminomethyltransferase (ammonia-forming)
   H2O + 5,10-Methenyltetrahydrofolate → Folinic acid  (unknownCompartment1)
   Genes: WP_029225803.1
   Note: Included by getKEGGModelForOrganism (using HMMs)

20. 5-Formyltetrahydrofolate cyclo-ligase (ADP-forming)
   ATP + H+ + Folinic acid ⇌ ADP + Orthophosphate + 5,10-Methenyltetrahydrofolate  (unknownCompartment1)
   Genes: WP_102299469.1
   Note: Included by getKEGGModelForOrganism (using HMMs)

21. 5-methyltetrahydrofolate:NAD+ oxidoreductase
   NAD+ + 5-Methyltetrahydrofolate ⇌ NADH + H+ + 5,10-Methylenetetrahydrofolate  (unknownCompartment1)
   Genes: WP_029223209.1
   Note: Included by getKEGGModelForOrganism (using HMMs)

Genes: WP_102295140.1, WP_102298517.1, WP_102299322.1, WP_029223462.1, WP_102279424.1, WP_054546921.1, WP_235800406.1, WP_017110310.1, WP_102296710.1, WP_029225803.1, WP_102299469.1, WP_065608188.1, WP_076668723.1, WP_102297105.1, WP_017108605.1, WP_029223209.1